A KEGG organism pathway
Organism: Anaeromyxobacter oryzae (Prokaryotes > Bacteria > Myxococcota > Anaeromyxobacter) (part 3 of 7)
Derived from the reference map by orthology, which does not show that the pathway is active here.

## Reaction sequence 35
Step 1: alpha-D-Glucose <=> alpha-D-Glucose 6-phosphate. Reaction R02189 (AMOR_49310), as in step 1 of reaction sequence 6.
Step 2: alpha-D-Glucose 6-phosphate <=> D-Glucose 1-phosphate. D-Glucose 1-phosphate <=> alpha-D-Glucose 6-phosphate (R00959, EC 5.4.2.2). Catalysed by phosphoglucomutase: AMOR_00060; phosphomannomutase / phosphoglucomutase: AMOR_26950.
Step 3: D-Glucose 1-phosphate <=> UDP-glucose. UTP + D-Glucose 1-phosphate <=> Diphosphate + UDP-glucose (R00289, EC 2.7.7.9). Catalysed by UTP--glucose-1-phosphate uridylyltransferase: AMOR_11790.

## Reaction sequence 36
Step 1: Carbamoyl phosphate + L-Ornithine <=> L-Citrulline. Carbamoyl phosphate + L-Ornithine <=> Orthophosphate + L-Citrulline (R01398, EC 2.1.3.3). Catalysed by ornithine carbamoyltransferase: argF (AMOR_49360).
Step 2: L-Citrulline + L-Aspartate <=> N-(L-Arginino)succinate. ATP + L-Citrulline + L-Aspartate <=> AMP + Diphosphate + N-(L-Arginino)succinate (R01954, EC 6.3.4.5). Catalysed by argininosuccinate synthase: argG (AMOR_03410).
Step 3: N-(L-Arginino)succinate <=> L-Arginine + Fumarate. N-(L-Arginino)succinate <=> Fumarate + L-Arginine (R01086, EC 4.3.2.1). Catalysed by argininosuccinate lyase: argH (AMOR_29310).

## Reaction sequence 37
Step 1: D-Fructose 6-phosphate <=> D-Mannose 6-phosphate. D-Mannose 6-phosphate <=> D-Fructose 6-phosphate (R00772, EC 5.3.1.8). Catalysed by mannose-6-phosphate isomerase: AMOR_53730.
Step 2: D-Mannose 6-phosphate <=> D-Mannose 1-phosphate (R01818, EC 5.4.2.8). Catalysed by phosphomannomutase: manB (AMOR_24460); phosphomannomutase / phosphoglucomutase: AMOR_26950.
Step 3: D-Mannose 1-phosphate <=> GDP-mannose. GTP + D-Mannose 1-phosphate <=> Diphosphate + GDP-mannose (R00885, EC 2.7.7.13). Catalysed by mannose-1-phosphate guanylyltransferase: AMOR_16010; mannose-1-phosphate guanylyltransferase: manC (AMOR_26940).

## Reaction sequence 38
Step 1: L-Serine <=> O-Acetyl-L-serine. L-Serine + Acetyl-CoA <=> O-Acetyl-L-serine + CoA (R00586, EC 2.3.1.30). Catalysed by serine O-acetyltransferase: AMOR_51850.
Step 2: O-Acetyl-L-serine + Hydrogen sulfide <=> L-Cysteine. O-Acetyl-L-serine + Hydrogen sulfide <=> L-Cysteine + Acetate (R00897, EC 2.5.1.47). Catalysed by cysteine synthase: cysK (AMOR_01720), cysK1_1 (AMOR_49710), cysK1_2 (AMOR_51840).

## Reaction sequence 39
Step 1: Nitrate <=> Nitrite. Nitrite + Acceptor + H2O <=> Nitrate + Reduced acceptor (R00798, EC 1.7.99.-). Catalysed by nitrate reductase / nitrite oxidoreductase, alpha subunit: AMOR_02660, narG (AMOR_13160); nitrate reductase / nitrite oxidoreductase, beta subunit: AMOR_02670, narH (AMOR_13150); assimilatory nitrate reductase catalytic subunit: nasC (AMOR_19800); nitrate reductase (cytochrome): napA (AMOR_10930).
Step 2: Nitrite <=> Ammonia. Ammonia + 2 H2O + 6 Oxidized ferredoxin <=> Nitrite + 6 Reduced ferredoxin + 6 H+ (R00790, EC 1.7.7.1). Catalysed by ferredoxin-nitrite reductase: AMOR_01680, AMOR_01840.

## Reaction sequence 40
Step 1: alpha-D-Galactose <=> alpha-D-Galactose 1-phosphate. ATP + alpha-D-Galactose <=> ADP + alpha-D-Galactose 1-phosphate (R01092, EC 2.7.1.6). Catalysed by galactokinase: AMOR_42210.
Step 2: alpha-D-Galactose 1-phosphate <=> UDP-alpha-D-galactose. UDP-glucose + alpha-D-Galactose 1-phosphate <=> D-Glucose 1-phosphate + UDP-alpha-D-galactose (R00955, EC 2.7.7.12). Catalysed by UDPglucose--hexose-1-phosphate uridylyltransferase: galT (AMOR_26650).

## Reaction sequence 41
Step 1: Acetyl-CoA <=> Acetyl phosphate. Acetyl-CoA + Orthophosphate <=> CoA + Acetyl phosphate (R00230, EC 2.3.1.8). Catalysed by phosphate acetyltransferase: pta (AMOR_02490).
Step 2: Acetyl phosphate <=> Acetate. ATP + Acetate <=> ADP + Acetyl phosphate (R00315, EC 2.7.2.1). Catalysed by acetate kinase: ackA_1 (AMOR_02500), ackA_2 (AMOR_19660).

## Reaction sequence 42
Step 1: (S)-Malate <=> Pyruvate + CO2. (S)-Malate + NADP+ <=> Pyruvate + CO2 + NADPH + H+ (R00216, EC 1.1.1.40). Catalysed by malate dehydrogenase (oxaloacetate-decarboxylating)(NADP+): maeB (AMOR_30910).
Step 2: Pyruvate <=> Phosphoenolpyruvate. ATP + Pyruvate + Orthophosphate <=> AMP + Phosphoenolpyruvate + Diphosphate (R00206, EC 2.7.9.1). Catalysed by pyruvate, orthophosphate dikinase: ppd (AMOR_29640), AMOR_46440.

## Reaction sequence 43
Step 1: GDP-mannose <=> GDP-4-dehydro-6-deoxy-D-mannose. GDP-mannose <=> GDP-4-dehydro-6-deoxy-D-mannose + H2O (R00888, EC 4.2.1.47). Catalysed by GDPmannose 4,6-dehydratase: gmd (AMOR_24450).
Step 2: GDP-4-dehydro-6-deoxy-D-mannose <=> GDP-L-fucose. GDP-L-fucose + NADP+ <=> GDP-4-dehydro-6-deoxy-D-mannose + NADPH + H+ (R05692, EC 1.1.1.271). Catalysed by GDP-L-fucose synthase: fcl (AMOR_24440).

## Reaction sequence 44 (genes listed for only part of it)
Step 1: Acetyl-CoA <=> Pyruvate. Reaction R01196 (AMOR_19390, AMOR_19380, AMOR_34180, AMOR_43410, AMOR_57880, korA, AMOR_43420, AMOR_57870, AMOR_57900, AMOR_34150, AMOR_27740), as in the alternative to steps 1-3 of reaction sequence 28. Alternatively: Reaction R10866 (AMOR_27740), as in the alternative to steps 1-3 of reaction sequence 28.
Step 2: Pyruvate <=> Phosphoenolpyruvate. ATP + Pyruvate + H2O <=> AMP + Phosphoenolpyruvate + Orthophosphate (R00199, EC 2.7.9.2). Catalysed by pyruvate, water dikinase: ppsA (AMOR_12710). Alternatively: Reaction R00206 (ppd, AMOR_46440), as in step 2 of reaction sequence 42.
Step 3: Phosphoenolpyruvate <=> Oxaloacetate. Orthophosphate + Oxaloacetate <=> H2O + Phosphoenolpyruvate + CO2 (R00345, EC 4.1.1.31). Catalysed by phosphoenolpyruvate carboxylase: ppc (AMOR_44150).
- Alternative to steps 2-3: Pyruvate <=> Oxaloacetate. ATP + Pyruvate + HCO3- <=> ADP + Orthophosphate + Oxaloacetate (R00344, EC 6.4.1.1). Catalysed by pyruvate carboxylase: pyc (AMOR_43380).
Step 4: Oxaloacetate <=> (S)-Malate. Reaction R00342 (mdh_1, mdh_2), as in step 10 of reaction sequence 3.
Step 5: (S)-Malate <=> Fumarate. Reaction R01082 (fumB), as in step 9 of reaction sequence 3.
Step 6: Fumarate <=> Succinate. Reaction R02164 (sdhA, frdA, AMOR_50220, frdB, sdhC, frdC), as in step 8 of reaction sequence 3.
Step 7: Succinate <=> Succinyl-CoA. Reaction R00405 (sucD_1, sucD_2, sucC_1, sucC_2), as in step 7 of reaction sequence 3.
Step 8: Succinyl-CoA <=> 2-Oxoglutarate. Reaction R01197 (AMOR_43410, AMOR_57880, korA, AMOR_43420, AMOR_57870, AMOR_57900, AMOR_57890, AMOR_57860), as in the alternative to steps 4-5 of reaction sequence 3.
Step 9: 2-Oxoglutarate <=> Isocitrate. Reaction R00267 (icd, AMOR_54790), as in step 3 of reaction sequence 3.
Step 10: Isocitrate <=> cis-Aconitate. Reaction R01900 (AMOR_15750, acnB), as in step 2 of reaction sequence 3.
Step 11: cis-Aconitate <=> Citrate. Reaction R01325 (AMOR_15750, acnB), as in step 2 of reaction sequence 3.
Step 12: Citrate <=> (3S)-Citryl-CoA. Reaction R01322. No gene is listed for this step.
Step 13: (3S)-Citryl-CoA <=> Oxaloacetate + Acetyl-CoA. Reaction R00354. No gene is listed for this step.

## Reaction sequence 45 (genes listed for only part of it)
Step 1: 5-Phospho-alpha-D-ribose 1-diphosphate + L-Glutamine <=> 5-Phosphoribosylamine. 5-Phosphoribosylamine + Diphosphate + L-Glutamate <=> L-Glutamine + 5-Phospho-alpha-D-ribose 1-diphosphate + H2O (R01072, EC 2.4.2.14). Catalysed by amidophosphoribosyltransferase: purF (AMOR_23250).
Step 2: 5-Phosphoribosylamine <=> 5'-Phosphoribosylglycinamide. ATP + 5-Phosphoribosylamine + Glycine <=> ADP + Orthophosphate + 5'-Phosphoribosylglycinamide (R04144, EC 6.3.4.13). Catalysed by phosphoribosylamine---glycine ligase: purD (AMOR_07110).
Step 3: 5'-Phosphoribosylglycinamide <=> 5'-Phosphoribosyl-N-formylglycinamide. 10-Formyltetrahydrofolate + 5'-Phosphoribosylglycinamide <=> Tetrahydrofolate + 5'-Phosphoribosyl-N-formylglycinamide (R04325, EC 2.1.2.2). Catalysed by phosphoribosylglycinamide formyltransferase 1: purN (AMOR_51500).
Step 4: 5'-Phosphoribosyl-N-formylglycinamide <=> 2-(Formamido)-N1-(5'-phosphoribosyl)acetamidine. ATP + 5'-Phosphoribosyl-N-formylglycinamide + L-Glutamine + H2O <=> ADP + Orthophosphate + 2-(Formamido)-N1-(5'-phosphoribosyl)acetamidine + L-Glutamate (R04463, EC 6.3.5.3). Catalysed by phosphoribosylformylglycinamidine synthase subunit PurS: purS (AMOR_17790); phosphoribosylformylglycinamidine synthase subunit PurQ / glutaminase: purQ (AMOR_17800); phosphoribosylformylglycinamidine synthase subunit PurL: purL (AMOR_23340).
Step 5: 2-(Formamido)-N1-(5'-phosphoribosyl)acetamidine <=> Aminoimidazole ribotide. ATP + 2-(Formamido)-N1-(5'-phosphoribosyl)acetamidine <=> ADP + Orthophosphate + Aminoimidazole ribotide (R04208, EC 6.3.3.1). Catalysed by phosphoribosylformylglycinamidine cyclo-ligase: purM (AMOR_51510).
Step 6: Aminoimidazole ribotide <=> 5-Carboxyamino-1-(5-phospho-D-ribosyl)imidazole. Reaction R07404. No gene is listed for this step.
Step 7: 5-Carboxyamino-1-(5-phospho-D-ribosyl)imidazole <=> 1-(5-Phospho-D-ribosyl)-5-amino-4-imidazolecarboxylate (R07405, EC 5.4.99.18). Catalysed by 5-(carboxyamino)imidazole ribonucleotide mutase: purE-2 (AMOR_07100).
Step 8: 1-(5-Phospho-D-ribosyl)-5-amino-4-imidazolecarboxylate <=> 1-(5'-Phosphoribosyl)-5-amino-4-(N-succinocarboxamide)-imidazole. ATP + 1-(5-Phospho-D-ribosyl)-5-amino-4-imidazolecarboxylate + L-Aspartate <=> ADP + Orthophosphate + 1-(5'-Phosphoribosyl)-5-amino-4-(N-succinocarboxamide)-imidazole (R04591, EC 6.3.2.6). Catalysed by phosphoribosylaminoimidazole-succinocarboxamide synthase: purC (AMOR_10100).
Step 9: 1-(5'-Phosphoribosyl)-5-amino-4-(N-succinocarboxamide)-imidazole <=> 1-(5'-Phosphoribosyl)-5-amino-4-imidazolecarboxamide. 1-(5'-Phosphoribosyl)-5-amino-4-(N-succinocarboxamide)-imidazole <=> Fumarate + 1-(5'-Phosphoribosyl)-5-amino-4-imidazolecarboxamide (R04559, EC 4.3.2.2). Catalysed by adenylosuccinate lyase: purB.
Step 10: 1-(5'-Phosphoribosyl)-5-amino-4-imidazolecarboxamide <=> 1-(5'-Phosphoribosyl)-5-formamido-4-imidazolecarboxamide. 10-Formyltetrahydrofolate + 1-(5'-Phosphoribosyl)-5-amino-4-imidazolecarboxamide <=> Tetrahydrofolate + 1-(5'-Phosphoribosyl)-5-formamido-4-imidazolecarboxamide (R04560, EC 2.1.2.3). Catalysed by phosphoribosylaminoimidazolecarboxamide formyltransferase / IMP cyclohydrolase: purH (AMOR_07140).
Step 11: 1-(5'-Phosphoribosyl)-5-formamido-4-imidazolecarboxamide <=> IMP. IMP + H2O <=> 1-(5'-Phosphoribosyl)-5-formamido-4-imidazolecarboxamide (R01127, EC 3.5.4.10). Catalysed by phosphoribosylaminoimidazolecarboxamide formyltransferase / IMP cyclohydrolase: purH.

## Reaction sequence 46 (genes listed for only part of it)
Step 1: L-Glutamate <=> L-Glutamyl-tRNA(Glu). tRNA(Glu) + L-Glutamate + ATP <=> L-Glutamyl-tRNA(Glu) + Diphosphate + AMP (R05578, EC 6.1.1.17). Catalysed by glutamyl-tRNA synthetase: gltX (AMOR_08760), gluQ (AMOR_28800).
Step 2: L-Glutamyl-tRNA(Glu) <=> (S)-4-Amino-5-oxopentanoate. L-Glutamyl-tRNA(Glu) + NADPH + H+ <=> (S)-4-Amino-5-oxopentanoate + tRNA(Glu) + NADP+ (R04109, EC 1.2.1.70). Catalysed by glutamyl-tRNA reductase: hemA_1 (AMOR_07480).
Step 3: (S)-4-Amino-5-oxopentanoate <=> 5-Aminolevulinate. 5-Aminolevulinate <=> (S)-4-Amino-5-oxopentanoate (R02272, EC 5.4.3.8). Catalysed by glutamate-1-semialdehyde 2,1-aminomutase: hemL2 (AMOR_24930).
Step 4: 5-Aminolevulinate <=> Porphobilinogen. 2 5-Aminolevulinate <=> Porphobilinogen + 2 H2O (R00036, EC 4.2.1.24). Catalysed by porphobilinogen synthase: hemB (AMOR_06980).
Step 5: Porphobilinogen <=> Hydroxymethylbilane. 4 Porphobilinogen + H2O <=> Hydroxymethylbilane + 4 Ammonia (R00084, EC 2.5.1.61). Catalysed by hydroxymethylbilane synthase: hemC (AMOR_07470).
Step 6: Hydroxymethylbilane <=> Uroporphyrinogen III. Reaction R03165. No gene is listed for this step.
Step 7: Uroporphyrinogen III <=> Coproporphyrinogen III. Uroporphyrinogen III <=> Coproporphyrinogen III + 4 CO2 (R03197, EC 4.1.1.37). Catalysed by uroporphyrinogen decarboxylase: hemE (AMOR_10390).
Step 8: Coproporphyrinogen III <=> Protoporphyrinogen IX. Coproporphyrinogen III + Oxygen <=> Protoporphyrinogen IX + 2 CO2 + 2 H2O (R03220, EC 1.3.3.3). Catalysed by coproporphyrinogen III oxidase: hemF (AMOR_58760). Alternatively: Coproporphyrinogen III + 2 S-Adenosyl-L-methionine <=> Protoporphyrinogen IX + 2 CO2 + 2 L-Methionine + 2 5'-Deoxyadenosine (R06895, EC 1.3.98.3). Catalysed by oxygen-independent coproporphyrinogen III oxidase: hemN (AMOR_10380).
Step 9: Protoporphyrinogen IX <=> Protoporphyrin. Protoporphyrinogen IX + 3 Oxygen <=> Protoporphyrin + 3 Hydrogen peroxide (R03222, EC 1.3.3.4). Catalysed by protoporphyrinogen/coproporphyrinogen III oxidase: AMOR_32300.
Step 10: Protoporphyrin <=> Heme. Protoporphyrin + Fe2+ <=> Heme + 2 H+ (R00310, EC 4.98.1.1). Catalysed by protoporphyrin/coproporphyrin ferrochelatase: hemH (AMOR_10370).

## Reaction sequence 47 (genes listed for only part of it)
Step 1: 5-Phospho-alpha-D-ribose 1-diphosphate <=> 1-(5-Phospho-D-ribosyl)-ATP. 1-(5-Phospho-D-ribosyl)-ATP + Diphosphate <=> ATP + 5-Phospho-alpha-D-ribose 1-diphosphate (R01071, EC 2.4.2.17). Catalysed by ATP phosphoribosyltransferase: hisG2 (AMOR_21050); ATP phosphoribosyltransferase regulatory subunit: AMOR_51680.
Step 2: 1-(5-Phospho-D-ribosyl)-ATP <=> Phosphoribosyl-AMP. 1-(5-Phospho-D-ribosyl)-ATP + H2O <=> Phosphoribosyl-AMP + Diphosphate (R04035, EC 3.6.1.31). Catalysed by phosphoribosyl-ATP pyrophosphohydrolase: AMOR_33730.
Step 3: Phosphoribosyl-AMP <=> 5-(5-Phospho-D-ribosylaminoformimino)-1-(5-phosphoribosyl)-imidazole-4-carboxamide. Reaction R04037. No gene is listed for this step.
Step 4: 5-(5-Phospho-D-ribosylaminoformimino)-1-(5-phosphoribosyl)-imidazole-4-carboxamide <=> N-(5'-Phospho-D-1'-ribulosylformimino)-5-amino-1-(5''-phospho-D-ribosyl)-4-imidazolecarboxamide (R04640, EC 5.3.1.16). Catalysed by phosphoribosylformimino-5-aminoimidazole carboxamide ribotide isomerase: hisA (AMOR_33710).
Step 5: N-(5'-Phospho-D-1'-ribulosylformimino)-5-amino-1-(5''-phospho-D-ribosyl)-4-imidazolecarboxamide <=> D-erythro-1-(Imidazol-4-yl)glycerol 3-phosphate. N-(5'-Phospho-D-1'-ribulosylformimino)-5-amino-1-(5''-phospho-D-ribosyl)-4-imidazolecarboxamide + L-Glutamine <=> D-erythro-1-(Imidazol-4-yl)glycerol 3-phosphate + 1-(5'-Phosphoribosyl)-5-amino-4-imidazolecarboxamide + L-Glutamate (R04558, EC 4.3.2.10). Catalysed by imidazole glycerol-phosphate synthase subunit HisF: hisF (AMOR_33720); imidazole glycerol-phosphate synthase subunit HisH: hisH (AMOR_33700).
Step 6: D-erythro-1-(Imidazol-4-yl)glycerol 3-phosphate <=> 3-(Imidazol-4-yl)-2-oxopropyl phosphate. D-erythro-1-(Imidazol-4-yl)glycerol 3-phosphate <=> 3-(Imidazol-4-yl)-2-oxopropyl phosphate + H2O (R03457, EC 4.2.1.19). Catalysed by imidazoleglycerol-phosphate dehydratase: hisB (AMOR_33690).
Step 7: 3-(Imidazol-4-yl)-2-oxopropyl phosphate <=> L-Histidinol phosphate. L-Histidinol phosphate + 2-Oxoglutarate <=> 3-(Imidazol-4-yl)-2-oxopropyl phosphate + L-Glutamate (R03243, EC 2.6.1.9). Catalysed by histidinol-phosphate aminotransferase: hisC_1 (AMOR_28890), hisC_2 (AMOR_53630).
Step 8: L-Histidinol phosphate <=> L-Histidinol. L-Histidinol phosphate + H2O <=> L-Histidinol + Orthophosphate (R03013, EC 3.1.3.15). Catalysed by histidinol-phosphatase: AMOR_51950.
Step 9: L-Histidinol <=> L-Histidinal. L-Histidinol + NAD+ <=> L-Histidinal + NADH + H+ (R03012, EC 1.1.1.23). Catalysed by histidinol dehydrogenase: hisD (AMOR_33680).
Step 10: L-Histidinal <=> L-Histidine. L-Histidinal + H2O + NAD+ <=> L-Histidine + NADH + H+ (R01163, EC 1.1.1.23). Catalysed by histidinol dehydrogenase: hisD.

## Reaction sequence 48 (genes listed for only part of it)
Step 1: UDP-N-acetyl-alpha-D-glucosamine <=> UDP-3-O-(3-hydroxytetradecanoyl)-N-acetylglucosamine. (3R)-3-Hydroxytetradecanoyl-[acyl-carrier protein] + UDP-N-acetyl-alpha-D-glucosamine <=> Acyl-carrier protein + UDP-3-O-(3-hydroxytetradecanoyl)-N-acetylglucosamine (R04567, EC 2.3.1.129). Catalysed by UDP-N-acetylglucosamine acyltransferase: lpxA-1 (AMOR_10440).
Step 2: UDP-3-O-(3-hydroxytetradecanoyl)-N-acetylglucosamine <=> UDP-3-O-(3-hydroxytetradecanoyl)-D-glucosamine. UDP-3-O-(3-hydroxytetradecanoyl)-N-acetylglucosamine + H2O <=> UDP-3-O-(3-hydroxytetradecanoyl)-D-glucosamine + Acetate (R04587, EC 3.5.1.108). Catalysed by UDP-3-O-[3-hydroxymyristoyl] N-acetylglucosamine deacetylase: lpxC (AMOR_36950).
Step 3: UDP-3-O-(3-hydroxytetradecanoyl)-D-glucosamine <=> UDP-2,3-bis(3-hydroxytetradecanoyl)glucosamine. UDP-3-O-(3-hydroxytetradecanoyl)-D-glucosamine + (3R)-3-Hydroxytetradecanoyl-[acyl-carrier protein] <=> UDP-2,3-bis(3-hydroxytetradecanoyl)glucosamine + Acyl-carrier protein (R04550, EC 2.3.1.191). Catalysed by UDP-3-O-[3-hydroxymyristoyl] glucosamine N-acyltransferase: lpxD (AMOR_10460).
Step 4: UDP-2,3-bis(3-hydroxytetradecanoyl)glucosamine <=> Lipid X. UDP-2,3-bis(3-hydroxytetradecanoyl)glucosamine + H2O <=> UMP + Lipid X (R04549, EC 3.6.1.54). Catalysed by UDP-2,3-diacylglucosamine hydrolase: AMOR_10430.
Step 5: UDP-2,3-bis(3-hydroxytetradecanoyl)glucosamine + Lipid X <=> Lipid A disaccharide. UDP-2,3-bis(3-hydroxytetradecanoyl)glucosamine + Lipid X <=> UDP + Lipid A disaccharide (R04606, EC 2.4.1.182). Catalysed by lipid-A-disaccharide synthase: lpxB (AMOR_50410).
Step 6: Lipid A disaccharide <=> 2,3,2'3'-Tetrakis(3-hydroxytetradecanoyl)-D-glucosaminyl-1,6-beta-D-glucosamine 1,4'-bisphosphate. ATP + Lipid A disaccharide <=> ADP + 2,3,2'3'-Tetrakis(3-hydroxytetradecanoyl)-D-glucosaminyl-1,6-beta-D-glucosamine 1,4'-bisphosphate (R04657, EC 2.7.1.130). Catalysed by tetraacyldisaccharide 4'-kinase: lpxK (AMOR_50510).
Step 7: 2,3,2'3'-Tetrakis(3-hydroxytetradecanoyl)-D-glucosaminyl-1,6-beta-D-glucosamine 1,4'-bisphosphate <=> 3-Deoxy-D-manno-octulosonyl-lipid IV(A). 2,3,2'3'-Tetrakis(3-hydroxytetradecanoyl)-D-glucosaminyl-1,6-beta-D-glucosamine 1,4'-bisphosphate + CMP-3-deoxy-D-manno-octulosonate <=> 3-Deoxy-D-manno-octulosonyl-lipid IV(A) + CMP (R04658, EC 2.4.99.12). Catalysed by 3-deoxy-D-manno-octulosonic-acid transferase: kdtA (AMOR_50490).
Step 8: 3-Deoxy-D-manno-octulosonyl-lipid IV(A) <=> KDO2-lipid IVA. 3-Deoxy-D-manno-octulosonyl-lipid IV(A) + CMP-3-deoxy-D-manno-octulosonate <=> KDO2-lipid IVA + CMP (R05074, EC 2.4.99.13). Catalysed by 3-deoxy-D-manno-octulosonic-acid transferase: kdtA.
Step 9: KDO2-lipid IVA <=> Lauroyl-KDO2-lipid IV(A). Dodecanoyl-[acyl-carrier protein] + KDO2-lipid IVA <=> Lauroyl-KDO2-lipid IV(A) + Acyl-carrier protein (R05146, EC 2.3.1.241). Catalysed by Kdo2-lipid IVA lauroyltransferase/acyltransferase: AMOR_22810, AMOR_37180.
Step 10: Lauroyl-KDO2-lipid IV(A) <=> KDO2-lipid A. Reaction R05075. No gene is listed for this step.

## Reaction sequence 49 (genes listed for only part of it)
Step 1: L-Aspartate <=> 4-Phospho-L-aspartate. Reaction R00480 (lysC, AMOR_56610), as in step 1 of reaction sequence 14.
Step 2: 4-Phospho-L-aspartate <=> L-Aspartate 4-semialdehyde. Reaction R02291 (asd_1, asd_2), as in step 2 of reaction sequence 14.
Step 3: L-Aspartate 4-semialdehyde <=> (2S,4S)-4-Hydroxy-2,3,4,5-tetrahydrodipicolinate. L-Aspartate 4-semialdehyde + Pyruvate <=> (2S,4S)-4-Hydroxy-2,3,4,5-tetrahydrodipicolinate + H2O (R10147, EC 4.3.3.7). Catalysed by 4-hydroxy-tetrahydrodipicolinate synthase: dapA (AMOR_29340).
Step 4: (2S,4S)-4-Hydroxy-2,3,4,5-tetrahydrodipicolinate <=> 2,3,4,5-Tetrahydrodipicolinate. 2,3,4,5-Tetrahydrodipicolinate + NAD+ + H2O <=> (2S,4S)-4-Hydroxy-2,3,4,5-tetrahydrodipicolinate + NADH + H+ (R04198, EC 1.17.1.8). Catalysed by 4-hydroxy-tetrahydrodipicolinate reductase: dapB (AMOR_29350). Alternatively: 2,3,4,5-Tetrahydrodipicolinate + NADP+ + H2O <=> (2S,4S)-4-Hydroxy-2,3,4,5-tetrahydrodipicolinate + NADPH + H+ (R04199, EC 1.17.1.8). Catalysed by 4-hydroxy-tetrahydrodipicolinate reductase: dapB.
Step 5: 2,3,4,5-Tetrahydrodipicolinate <=> N-Succinyl-2-L-amino-6-oxoheptanedioate. Succinyl-CoA + 2,3,4,5-Tetrahydrodipicolinate + H2O <=> CoA + N-Succinyl-2-L-amino-6-oxoheptanedioate (R04365, EC 2.3.1.117). Catalysed by 2,3,4,5-tetrahydropyridine-2,6-dicarboxylate N-succinyltransferase: dapD (AMOR_17680).
Step 6: N-Succinyl-2-L-amino-6-oxoheptanedioate <=> N-Succinyl-LL-2,6-diaminoheptanedioate. N-Succinyl-LL-2,6-diaminoheptanedioate + 2-Oxoglutarate <=> N-Succinyl-2-L-amino-6-oxoheptanedioate + L-Glutamate (R04475, EC 2.6.1.17). Catalysed by acetylornithine/N-succinyldiaminopimelate aminotransferase: argD_2.
Step 7: N-Succinyl-LL-2,6-diaminoheptanedioate <=> LL-2,6-Diaminoheptanedioate. Reaction R02734. No gene is listed for this step.
Step 8: LL-2,6-Diaminoheptanedioate <=> meso-2,6-Diaminoheptanedioate (R02735, EC 5.1.1.7). Catalysed by diaminopimelate epimerase: dapF (AMOR_32140).
Step 9: meso-2,6-Diaminoheptanedioate <=> L-Lysine. meso-2,6-Diaminoheptanedioate <=> L-Lysine + CO2 (R00451, EC 4.1.1.20). Catalysed by diaminopimelate decarboxylase: lysA (AMOR_29330).

## Reaction sequence 50 (genes listed for only part of it)
Step 1: L-Aspartate <=> 4-Phospho-L-aspartate. Reaction R00480 (lysC, AMOR_56610), as in step 1 of reaction sequence 14.
Step 2: 4-Phospho-L-aspartate <=> L-Aspartate 4-semialdehyde. Reaction R02291 (asd_1, asd_2), as in step 2 of reaction sequence 14.
Step 3: L-Aspartate 4-semialdehyde <=> L-Homoserine. Reaction R01773 (hom), as in step 3 of reaction sequence 14. Alternatively: Reaction R01775 (hom), as in step 3 of reaction sequence 14.
Step 4: L-Homoserine <=> O-Succinyl-L-homoserine. Succinyl-CoA + L-Homoserine <=> CoA + O-Succinyl-L-homoserine (R01777, EC 2.3.1.46). Catalysed by homoserine O-acetyltransferase/O-succinyltransferase: AMOR_52540.
Step 5: O-Succinyl-L-homoserine <=> L-Cystathionine. O-Succinyl-L-homoserine + L-Cysteine <=> L-Cystathionine + Succinate (R03260, EC 2.5.1.48). Catalysed by cystathionine gamma-synthase: AMOR_00750, metB_1 (AMOR_13910).
Step 6: From the product of step 3: L-Homoserine <=> O-Phospho-L-homoserine. Reaction R01771 (thrH, thrB), as in step 4 of reaction sequence 14.
Step 7: O-Phospho-L-homoserine <=> L-Cystathionine. Reaction R13363. No gene is listed for this step.
Step 8: L-Cystathionine <=> L-Homocysteine. Reaction R01286. No gene is listed for this step.
Step 9: L-Homocysteine <=> L-Methionine. 5-Methyltetrahydrofolate + L-Homocysteine <=> Tetrahydrofolate + L-Methionine (R00946, EC 2.1.1.13). Catalysed by 5-methyltetrahydrofolate--homocysteine methyltransferase: AMOR_26040. Alternatively: 5-Methyltetrahydropteroyltri-L-glutamate + L-Homocysteine <=> Tetrahydropteroyltri-L-glutamate + L-Methionine (R04405, EC 2.1.1.14). Catalysed by 5-methyltetrahydropteroyltriglutamate--homocysteine methyltransferase: AMOR_01080.

## Reaction sequence 51 (genes listed for only part of it)
Step 1: GTP <=> 2,5-Diamino-6-(5-phospho-D-ribosylamino)pyrimidin-4(3H)-one. GTP + 4 H2O <=> Formate + 2,5-Diamino-6-(5-phospho-D-ribosylamino)pyrimidin-4(3H)-one + 2 Orthophosphate (R00425, EC 3.5.4.25). Catalysed by GTP cyclohydrolase II: ribA_1 (AMOR_37660), ribA_3 (AMOR_55290); 3,4-dihydroxy 2-butanone 4-phosphate synthase / GTP cyclohydrolase II: ribA_2 (AMOR_48770).
Step 2: 2,5-Diamino-6-(5-phospho-D-ribosylamino)pyrimidin-4(3H)-one <=> 5-Amino-6-(5'-phosphoribosylamino)uracil. 2,5-Diamino-6-(5-phospho-D-ribosylamino)pyrimidin-4(3H)-one + H2O <=> 5-Amino-6-(5'-phosphoribosylamino)uracil + Ammonia (R03459, EC 3.5.4.26). Catalysed by diaminohydroxyphosphoribosylaminopyrimidine deaminase / 5-amino-6-(5-phosphoribosylamino)uracil reductase: AMOR_48750.
Step 3: 5-Amino-6-(5'-phosphoribosylamino)uracil <=> 5-Amino-6-(5'-phospho-D-ribitylamino)uracil. 5-Amino-6-(5'-phospho-D-ribitylamino)uracil + NADP+ <=> 5-Amino-6-(5'-phosphoribosylamino)uracil + NADPH + H+ (R03458, EC 1.1.1.193). Catalysed by diaminohydroxyphosphoribosylaminopyrimidine deaminase / 5-amino-6-(5-phosphoribosylamino)uracil reductase: AMOR_48750.
Step 4: 5-Amino-6-(5'-phospho-D-ribitylamino)uracil <=> 5-Amino-6-(1-D-ribitylamino)uracil. Reaction R07280. No gene is listed for this step.
Step 5: New starting compound: D-Ribulose 5-phosphate <=> L-3,4-Dihydroxybutan-2-one 4-phosphate. D-Ribulose 5-phosphate <=> L-3,4-Dihydroxybutan-2-one 4-phosphate + Formate (R07281, EC 4.1.99.12). Catalysed by 3,4-dihydroxy 2-butanone 4-phosphate synthase / GTP cyclohydrolase II: ribA_2.
Step 6: 5-Amino-6-(1-D-ribitylamino)uracil + L-3,4-Dihydroxybutan-2-one 4-phosphate <=> 6,7-Dimethyl-8-(D-ribityl)lumazine. 5-Amino-6-(1-D-ribitylamino)uracil + L-3,4-Dihydroxybutan-2-one 4-phosphate <=> 6,7-Dimethyl-8-(D-ribityl)lumazine + 2 H2O + Orthophosphate (R04457, EC 2.5.1.78). Catalysed by 6,7-dimethyl-8-ribityllumazine synthase: ribH (AMOR_48780).
Step 7: 6,7-Dimethyl-8-(D-ribityl)lumazine <=> Riboflavin. 2 6,7-Dimethyl-8-(D-ribityl)lumazine <=> Riboflavin + 5-Amino-6-(1-D-ribitylamino)uracil (R00066, EC 2.5.1.9). Catalysed by riboflavin synthase: AMOR_48760.
Step 8: Riboflavin <=> FMN. ATP + Riboflavin <=> ADP + FMN (R00549, EC 2.7.1.26). Catalysed by riboflavin kinase / FMN adenylyltransferase: ribF (AMOR_32670).
Step 9: FMN <=> FAD. ATP + FMN <=> Diphosphate + FAD (R00161, EC 2.7.7.2). Catalysed by riboflavin kinase / FMN adenylyltransferase: ribF.

## Reaction sequence 52
Step 1: ADP <=> dADP. dADP + Thioredoxin disulfide + H2O <=> Thioredoxin + ADP (R02017, EC 1.17.4.1). Catalysed by ribonucleoside-diphosphate reductase alpha chain: nrdJ_1 (AMOR_07370), nrdJ_2 (AMOR_54630).
Step 2: dADP <=> dATP. ATP + dADP <=> ADP + dATP (R01137, EC 2.7.4.6). Catalysed by nucleoside-diphosphate kinase: ndk.
Step 3: New starting compound: GDP <=> dGDP. dGDP + Thioredoxin disulfide + H2O <=> GDP + Thioredoxin (R02019, EC 1.17.4.1). Catalysed by ribonucleoside-diphosphate reductase alpha chain: nrdJ_1, nrdJ_2.
Step 4: dGDP <=> dGTP. ATP + dGDP <=> ADP + dGTP (R01857, EC 2.7.4.6). Catalysed by nucleoside-diphosphate kinase: ndk.
Step 5: New starting compound: CDP <=> dCDP. dCDP + Thioredoxin disulfide + H2O <=> Thioredoxin + CDP (R02024, EC 1.17.4.1). Catalysed by ribonucleoside-diphosphate reductase alpha chain: nrdJ_1, nrdJ_2.
Step 6: dCDP <=> dCTP. ATP + dCDP <=> ADP + dCTP (R02326, EC 2.7.4.6). Catalysed by nucleoside-diphosphate kinase: ndk.
Step 7: New starting compound: UDP <=> dUDP. dUDP + Thioredoxin disulfide + H2O <=> Thioredoxin + UDP (R02018, EC 1.17.4.1). Catalysed by ribonucleoside-diphosphate reductase alpha chain: nrdJ_1, nrdJ_2.
Step 8: dUDP <=> dUTP. ATP + dUDP <=> ADP + dUTP (R02331, EC 2.7.4.6). Catalysed by nucleoside-diphosphate kinase: ndk.

## Reaction sequence 53 (genes listed for only part of it)
Step 1: D-Glyceraldehyde 3-phosphate + Pyruvate <=> 1-Deoxy-D-xylulose 5-phosphate. Pyruvate + D-Glyceraldehyde 3-phosphate <=> 1-Deoxy-D-xylulose 5-phosphate + CO2 (R05636, EC 2.2.1.7). Catalysed by 1-deoxy-D-xylulose-5-phosphate synthase: dxs1 (AMOR_10300), dxs2 (AMOR_12130).
Step 2: 1-Deoxy-D-xylulose 5-phosphate <=> 2-C-Methyl-D-erythritol 4-phosphate. 2-C-Methyl-D-erythritol 4-phosphate + NADP+ <=> 1-Deoxy-D-xylulose 5-phosphate + NADPH + H+ (R05688, EC 1.1.1.267). Catalysed by 1-deoxy-D-xylulose-5-phosphate reductoisomerase: dxr (AMOR_14540).
Step 3: 2-C-Methyl-D-erythritol 4-phosphate <=> 4-(Cytidine 5'-diphospho)-2-C-methyl-D-erythritol. 2-C-Methyl-D-erythritol 4-phosphate + CTP <=> 4-(Cytidine 5'-diphospho)-2-C-methyl-D-erythritol + Diphosphate (R05633, EC 2.7.7.60). Catalysed by 2-C-methyl-D-erythritol 4-phosphate cytidylyltransferase / 2-C-methyl-D-erythritol 2,4-cyclodiphosphate synthase: ispDF (AMOR_51760).
Step 4: 4-(Cytidine 5'-diphospho)-2-C-methyl-D-erythritol <=> 2-Phospho-4-(cytidine 5'-diphospho)-2-C-methyl-D-erythritol. Reaction R05634. No gene is listed for this step.
Step 5: 2-Phospho-4-(cytidine 5'-diphospho)-2-C-methyl-D-erythritol <=> 2-C-Methyl-D-erythritol 2,4-cyclodiphosphate. 2-Phospho-4-(cytidine 5'-diphospho)-2-C-methyl-D-erythritol <=> 2-C-Methyl-D-erythritol 2,4-cyclodiphosphate + CMP (R05637, EC 4.6.1.12). Catalysed by 2-C-methyl-D-erythritol 4-phosphate cytidylyltransferase / 2-C-methyl-D-erythritol 2,4-cyclodiphosphate synthase: ispDF.
Step 6: 2-C-Methyl-D-erythritol 2,4-cyclodiphosphate <=> 1-Hydroxy-2-methyl-2-butenyl 4-diphosphate. 2-C-Methyl-D-erythritol 2,4-cyclodiphosphate + 2 Reduced ferredoxin <=> 1-Hydroxy-2-methyl-2-butenyl 4-diphosphate + H2O + 2 Oxidized ferredoxin (R08689, EC 1.17.7.1). Catalysed by (E)-4-hydroxy-3-methylbut-2-enyl-diphosphate synthase: ispG (AMOR_30700). Alternatively: 1-Hydroxy-2-methyl-2-butenyl 4-diphosphate + H2O + Oxidized flavodoxin <=> 2-C-Methyl-D-erythritol 2,4-cyclodiphosphate + Reduced flavodoxin (R10859, EC 1.17.7.3). Catalysed by (E)-4-hydroxy-3-methylbut-2-enyl-diphosphate synthase: ispG.
Step 7: 1-Hydroxy-2-methyl-2-butenyl 4-diphosphate <=> Isopentenyl diphosphate. 1-Hydroxy-2-methyl-2-butenyl 4-diphosphate + 2 Reduced ferredoxin + 2 H+ <=> Isopentenyl diphosphate + 2 Oxidized ferredoxin + H2O (R05884, EC 1.17.7.4). Catalysed by 4-hydroxy-3-methylbut-2-en-1-yl diphosphate reductase: ispH (AMOR_53660).
Step 8: Isopentenyl diphosphate <=> Dimethylallyl diphosphate (R01123, EC 5.3.3.2). Catalysed by isopentenyl-diphosphate Delta-isomerase: fni (AMOR_12160).

## Reaction sequence 54 (genes listed for only part of it)
Step 1: Glycine <=> L-Serine. 5,10-Methylenetetrahydrofolate + Glycine + H2O <=> Tetrahydrofolate + L-Serine (R00945, EC 2.1.2.1). Catalysed by glycine hydroxymethyltransferase: glyA (AMOR_48730).
Step 2: L-Serine <=> Hydroxypyruvate. L-Serine + Glyoxylate <=> Hydroxypyruvate + Glycine (R00588, EC 2.6.1.45). Catalysed by alanine-glyoxylate transaminase / serine-glyoxylate transaminase / serine-pyruvate transaminase: AMOR_43750.
Step 3: Hydroxypyruvate <=> D-Glycerate. D-Glycerate + NAD+ <=> Hydroxypyruvate + NADH + H+ (R01388, EC 1.1.1.26). Catalysed by glyoxylate reductase: AMOR_56910.
Step 4: D-Glycerate <=> 2-Phospho-D-glycerate. D-Glycerate + ATP <=> 2-Phospho-D-glycerate + ADP (R08572, EC 2.7.1.165). Catalysed by glycerate 2-kinase: AMOR_30510.
Step 5: 2-Phospho-D-glycerate <=> Phosphoenolpyruvate. Reaction R00658 (eno), as in step 9 of reaction sequence 6.
Step 6: Phosphoenolpyruvate <=> Oxaloacetate. Reaction R00345 (ppc), as in step 3 of reaction sequence 44.
Step 7: Oxaloacetate <=> (S)-Malate. Reaction R00342 (mdh_1, mdh_2), as in step 10 of reaction sequence 3.
Step 8: (S)-Malate <=> L-Malyl-CoA. Reaction R01256. No gene is listed for this step.
Step 9: L-Malyl-CoA <=> Glyoxylate. Reaction R00473. No gene is listed for this step.
Step 10: Glyoxylate <=> Glycine. Reaction R00588 (AMOR_43750), as in step 2 of reaction sequence 54.

## Reaction sequence 55
Step 1: L-Glutamine <=> Carbamoyl phosphate. 2 ATP + L-Glutamine + HCO3- + H2O <=> 2 ADP + Orthophosphate + L-Glutamate + Carbamoyl phosphate (R00575, EC 6.3.5.5). Catalysed by carbamoyl-phosphate synthase large subunit: carB (AMOR_55990); carbamoyl-phosphate synthase small subunit: carA (AMOR_54700).
Step 2: Carbamoyl phosphate <=> N-Carbamoyl-L-aspartate. Carbamoyl phosphate + L-Aspartate <=> Orthophosphate + N-Carbamoyl-L-aspartate (R01397, EC 2.1.3.2). Catalysed by aspartate carbamoyltransferase catalytic subunit: pyrB (AMOR_54680).
Step 3: N-Carbamoyl-L-aspartate <=> (S)-Dihydroorotate. (S)-Dihydroorotate + H2O <=> N-Carbamoyl-L-aspartate (R01993, EC 3.5.2.3). Catalysed by dihydroorotase: pyrC (AMOR_54690).
Step 4: (S)-Dihydroorotate <=> Orotate. (S)-Dihydroorotate + Fumarate <=> Orotate + Succinate (R01867, EC 1.3.98.1). Catalysed by dihydroorotate dehydrogenase (fumarate): AMOR_34260. Alternatively: (S)-Dihydroorotate + Quinone <=> Orotate + Hydroquinone (R01868, EC 1.3.5.2). Catalysed by dihydroorotate dehydrogenase: pyrD (AMOR_52020).
Step 5: Orotate + 5-Phospho-alpha-D-ribose 1-diphosphate <=> Orotidine 5'-phosphate. Orotidine 5'-phosphate + Diphosphate <=> Orotate + 5-Phospho-alpha-D-ribose 1-diphosphate (R01870, EC 2.4.2.10). Catalysed by orotate phosphoribosyltransferase: pyrE (AMOR_14390).

This pathway is Metabolic pathways - Anaeromyxobacter oryzae.
KEGG pathway aory01100
